Model Exported from COBRA Toolbox (emilpaulitz/PCM): MetaCyc:geranylgeranyl diphosphate biosynthesis
Organism: an organism or community that the file does not name
14 reactions and 7 genes.

1. geranylgeranyl pyrophosphate synthetase d0 (GPPS_h_EXP_1), EC 2.5.1.29
   [PR0101] Isopentenyl_diphosphate + [PR010301] trans_trans-Farnesyl_diphosphate → Diphosphate, Pyrophosphate + Geranylgeranyl_diphosphate  (chloroplast)
   Genes: ATShahdara_3G18980

2. geranylgeranyl_pyrophosphate_synthetase_d0 (reversible) (GPPS_h_REV_EXP_1), EC 2.5.1.29
   Diphosphate, Pyrophosphate + Geranylgeranyl_diphosphate → [PR0101] Isopentenyl_diphosphate + [PR010301] trans_trans-Farnesyl_diphosphate  (chloroplast)
   Genes: ATShahdara_3G18980

3. geranylgeranyl pyrophosphate synthetase d0 (GPPS_h_EXP_2), EC 2.5.1.29
   [PR0101] Isopentenyl_diphosphate + [PR010301] trans_trans-Farnesyl_diphosphate → Diphosphate, Pyrophosphate + Geranylgeranyl_diphosphate  (chloroplast)
   Genes: ATShahdara_3G19000

4. geranylgeranyl_pyrophosphate_synthetase_d0 (reversible) (GPPS_h_REV_EXP_2), EC 2.5.1.29
   Diphosphate, Pyrophosphate + Geranylgeranyl_diphosphate → [PR0101] Isopentenyl_diphosphate + [PR010301] trans_trans-Farnesyl_diphosphate  (chloroplast)
   Genes: ATShahdara_3G19000

5. geranylgeranyl pyrophosphate synthetase d0 (GPPS_h_EXP_3), EC 2.5.1.29
   [PR0101] Isopentenyl_diphosphate + [PR010301] trans_trans-Farnesyl_diphosphate → Diphosphate, Pyrophosphate + Geranylgeranyl_diphosphate  (chloroplast)
   Genes: ATShahdara_3G19030

6. geranylgeranyl_pyrophosphate_synthetase_d0 (reversible) (GPPS_h_REV_EXP_3), EC 2.5.1.29
   Diphosphate, Pyrophosphate + Geranylgeranyl_diphosphate → [PR0101] Isopentenyl_diphosphate + [PR010301] trans_trans-Farnesyl_diphosphate  (chloroplast)
   Genes: ATShahdara_3G19030

7. geranylgeranyl pyrophosphate synthetase d0 (GPPS_h_EXP_4), EC 2.5.1.29
   [PR0101] Isopentenyl_diphosphate + [PR010301] trans_trans-Farnesyl_diphosphate → Diphosphate, Pyrophosphate + Geranylgeranyl_diphosphate  (chloroplast)
   Genes: ATShahdara_3G38440

8. geranylgeranyl_pyrophosphate_synthetase_d0 (reversible) (GPPS_h_REV_EXP_4), EC 2.5.1.29
   Diphosphate, Pyrophosphate + Geranylgeranyl_diphosphate → [PR0101] Isopentenyl_diphosphate + [PR010301] trans_trans-Farnesyl_diphosphate  (chloroplast)
   Genes: ATShahdara_3G38440

9. geranylgeranyl pyrophosphate synthetase d0 (GPPS_h_EXP_5), EC 2.5.1.29
   [PR0101] Isopentenyl_diphosphate + [PR010301] trans_trans-Farnesyl_diphosphate → Diphosphate, Pyrophosphate + Geranylgeranyl_diphosphate  (chloroplast)
   Genes: ATShahdara_3G39530

10. geranylgeranyl_pyrophosphate_synthetase_d0 (reversible) (GPPS_h_REV_EXP_5), EC 2.5.1.29
   Diphosphate, Pyrophosphate + Geranylgeranyl_diphosphate → [PR0101] Isopentenyl_diphosphate + [PR010301] trans_trans-Farnesyl_diphosphate  (chloroplast)
   Genes: ATShahdara_3G39530

11. geranylgeranyl pyrophosphate synthetase d0 (GPPS_h_EXP_6), EC 2.5.1.29
   [PR0101] Isopentenyl_diphosphate + [PR010301] trans_trans-Farnesyl_diphosphate → Diphosphate, Pyrophosphate + Geranylgeranyl_diphosphate  (chloroplast)
   Genes: ATShahdara_4G43760

12. geranylgeranyl_pyrophosphate_synthetase_d0 (reversible) (GPPS_h_REV_EXP_6), EC 2.5.1.29
   Diphosphate, Pyrophosphate + Geranylgeranyl_diphosphate → [PR0101] Isopentenyl_diphosphate + [PR010301] trans_trans-Farnesyl_diphosphate  (chloroplast)
   Genes: ATShahdara_4G43760

13. geranylgeranyl pyrophosphate synthetase d0 (GPPS_h_EXP_7), EC 2.5.1.29
   [PR0101] Isopentenyl_diphosphate + [PR010301] trans_trans-Farnesyl_diphosphate → Diphosphate, Pyrophosphate + Geranylgeranyl_diphosphate  (chloroplast)
   Genes: ATShahdara_4G45400

14. geranylgeranyl_pyrophosphate_synthetase_d0 (reversible) (GPPS_h_REV_EXP_7), EC 2.5.1.29
   Diphosphate, Pyrophosphate + Geranylgeranyl_diphosphate → [PR0101] Isopentenyl_diphosphate + [PR010301] trans_trans-Farnesyl_diphosphate  (chloroplast)
   Genes: ATShahdara_4G45400

Genes: ATShahdara_3G18980, ATShahdara_3G19000, ATShahdara_3G19030, ATShahdara_3G38440, ATShahdara_3G39530, ATShahdara_4G43760, ATShahdara_4G45400